One subsystem of yl_cyto_manipulated (erik40021/Modeling_iGEM), a genome-scale metabolic model of an organism or community that the file does not name: 42 reactions.

- O2 + Hexacosanoyl CoA n C260CoA => Hydrogen_peroxide + trans Hexacos 2 enoyl CoA in the peroxisome. acyl CoA oxidase hexacanoyl CoA peroxisomal, no gene assigned.
- trans Hexacos 2 enoyl CoA + H2O <=> S 3 Hydroxyhexacosyl CoA in the peroxisome. 3 hydroxyacyl CoA dehydratase 3 hydroxyhexacosyl CoA peroxisomal (EC 4.2.1.17), no gene assigned.
- S 3 Hydroxyhexacosyl CoA + NAD+ <=> H + 3 Oxohexacosyl CoA + Nicotinamide adenine dinucleotide reduced in the peroxisome. 3 hydroxyacyl CoA dehydrogenase 3 oxohexacosyl CoA peroxisomal (EC 1.1.1.35), no gene assigned.
- Coenzyme_A + 3 Oxohexacosyl CoA => Acetyl_CoA + tetracosanoyl CoA n C240CoA in the peroxisome. acetyl CoA acyltransferase tetracosanoyl CoA peroxisomal, no gene assigned.
- 3 Coenzyme_A + tetracosanoyl CoA n C240CoA + 3 O2 + 3 H2O + 3 NAD+ => 3 H + 3 Acetyl_CoA + 3 Hydrogen_peroxide + Stearoyl CoA n C180CoA + 3 Nicotinamide adenine dinucleotide reduced in the peroxisome. fatty acid oxidation tetradecansoyl CoA peroxisomal, no gene assigned.
- O2 + Stearoyl CoA n C180CoA => Hydrogen_peroxide + trans Octadec 2 enoyl CoA in the peroxisome. acyl CoA oxidase octadecanoyl CoA peroxisomal, no gene assigned.
- S 3 Hydroxyoctadecanoyl CoA <=> trans Octadec 2 enoyl CoA + H2O in the peroxisome. 3 hydroxyacyl CoA dehydratase 3 hydroxyoctadecanoyl CoA peroxisomal (EC 4.2.1.134, 4.2.1.17), no gene assigned.
- H + 3 Oxodecanoyl CoA + Nicotinamide adenine dinucleotide reduced <=> S 3 Hydroxydecanoyl CoA + NAD+ in the peroxisome. 3 hydroxyacyl CoA dehydrogenase 3 oxodecanoyl CoA peroxisomal (EC 1.1.1.211, 1.1.1.35), no gene assigned.
- S 3 Hydroxydecanoyl CoA <=> trans Dec 2 enoyl CoA + H2O in the peroxisome. 3 hydroxyacyl CoA dehydratase 3 hydroxydecanoyl CoA peroxisomal (EC 4.2.1.17, 4.2.1.74), no gene assigned.
- H + 3 Oxododecanoyl CoA + Nicotinamide adenine dinucleotide reduced <=> S 3 Hydroxydodecanoyl CoA + NAD+ in the peroxisome. 3 hydroxyacyl CoA dehydrogenase 3 oxodecanoyl CoA peroxisomal (EC 1.1.1.211, 1.1.1.35), no gene assigned.
- S 3 Hydroxydodecanoyl CoA <=> trans Dodec 2 enoyl CoA + H2O in the peroxisome. 3 hydroxyacyl CoA dehydratase 3 hydroxydodecanoyl CoA peroxisomal (EC 4.2.1.17, 4.2.1.74), no gene assigned.
- H + 3 Oxotetradecanoyl CoA + Nicotinamide adenine dinucleotide reduced <=> S 3 Hydroxytetradecanoyl CoA + NAD+ in the peroxisome. 3 Hydroxyacyl CoA dehydrogenase 3 oxotetradecanoyl CoA peroxisomal (EC 1.1.1.211, 1.1.1.35), no gene assigned.
- S 3 Hydroxytetradecanoyl CoA <=> trans Tetradec 2 enoyl CoA + H2O in the peroxisome. 3 hydroxyacyl CoA dehydratase 3 hydroxytetradecanoyl CoA peroxisomal (EC 4.2.1.17, 4.2.1.74), no gene assigned.
- H + 3 Oxohexadecanoyl CoA + Nicotinamide adenine dinucleotide reduced <=> S 3 Hydroxyhexadecanoyl CoA + NAD+ in the peroxisome. 3 hydroxyacyl CoA dehydrogenase 3 oxohexadecanoyl CoA peroxisomal (EC 1.1.1.211, 1.1.1.35), no gene assigned.
- S 3 Hydroxyhexadecanoyl CoA <=> trans Hexadec 2 enoyl CoA + H2O in the peroxisome. 3 hydroxyacyl CoA dehydratase 3 hydroxyhexadecanoyl CoA peroxisomal (EC 4.2.1.17, 4.2.1.74), no gene assigned.
- H + 3 Oxooctadecanoyl CoA + Nicotinamide adenine dinucleotide reduced <=> S 3 Hydroxyoctadecanoyl CoA + NAD+ in the peroxisome. 3 hydroxyacyl CoA dehydrogenase 3 oxooctadecanoyl CoA peroxisomal (EC 1.1.1.35), no gene assigned.
- H2O + 0.01 triglyceride yeast specific => H + 0.0768 Palmitoyl CoA n C160CoA + 0.0374 Hexadecenoyl CoA n C161CoA + 0.0105 Stearoyl CoA n C180CoA + 0.249 Octadecenoyl CoA n C181CoA + 0.638 Octadecynoyl CoA n C182CoA + 0.01 1 2 Diacylglycerol yeast specific in the cytoplasm. TGL, no gene assigned.
- Coenzyme_A [cytoplasm] <=> Coenzyme_A [peroxisome]. CoA transport peroxisome YL, no gene assigned.
- 3 Oxodecanoyl CoA + Coenzyme_A => Acetyl_CoA + Octanoyl CoA n C80CoA in the peroxisome. acetyl CoA C acetyltransferase octanoyl CoA peroxisomal (EC 2.3.1.16, 2.3.1.9), no gene assigned.
- 3 Coenzyme_A + Octanoyl CoA n C80CoA + 3 O2 + 3 H2O + 3 NAD+ => 3 H + 4 Acetyl_CoA + 3 Hydrogen_peroxide + 3 Nicotinamide adenine dinucleotide reduced in the peroxisome. fatty acid oxidation octanoyl CoA peroxisomal, no gene assigned.
- Coenzyme_A + 3 Oxododecanoyl CoA => Acetyl_CoA + Decanoyl CoA n C100CoA in the peroxisome. acetyl CoA C acyltransferase decanoyl CoA peroxisomal (EC 2.3.1.9), no gene assigned.
- Decanoyl CoA n C100CoA + O2 => trans Dec 2 enoyl CoA + Hydrogen_peroxide in the peroxisome. acyl CoA oxidase decanoyl CoA peroxisomal, no gene assigned.
- 4 Coenzyme_A + Decanoyl CoA n C100CoA + 4 O2 + 4 H2O + 4 NAD+ => 4 H + 5 Acetyl_CoA + 4 Hydrogen_peroxide + 4 Nicotinamide adenine dinucleotide reduced in the peroxisome. fatty acid oxidation decanoyl CoA peroxisomal YL, no gene assigned.
- Coenzyme_A + 3 Oxotetradecanoyl CoA => Acetyl_CoA + Dodecanoyl CoA n C120CoA in the peroxisome. acetyl CoA C acetyltransferase dodecanoyl peroxisomal (EC 2.3.1.16, 2.3.1.9), no gene assigned.
- Dodecanoyl CoA n C120CoA + O2 => Hydrogen_peroxide + trans Dodec 2 enoyl CoA in the peroxisome. acyl CoA oxidase dodecanoyl CoA peroxisomal, no gene assigned.
- 5 Coenzyme_A + Dodecanoyl CoA n C120CoA + 5 O2 + 5 H2O + 5 NAD+ => 5 H + 6 Acetyl_CoA + 5 Hydrogen_peroxide + 5 Nicotinamide adenine dinucleotide reduced in the peroxisome. fatty acid oxidation dodecanoyl CoA peroxisomal YL, no gene assigned.
- Coenzyme_A + 3 Oxohexadecanoyl CoA => Acetyl_CoA + Tetradecanoyl CoA n C140CoA in the peroxisome. acetyl CoA acyltransferase tetradecanoyl CoA peroxisomal (EC 2.3.1.155, 2.3.1.16, 2.3.1.9), no gene assigned.
- Tetradecanoyl CoA n C140CoA + O2 => Hydrogen_peroxide + trans Tetradec 2 enoyl CoA in the peroxisome. acyl CpA oxidase tetradecanoyl CoA peroxisomal, no gene assigned.
- Coenzyme_A + 3 Oxooctadecanoyl CoA => Acetyl_CoA + Palmitoyl CoA n C160CoA in the peroxisome. acetyl CoA acyltransferase hexadecanoyl CoA peroxisomal, no gene assigned.
- Palmitoyl CoA n C160CoA + O2 => Hydrogen_peroxide + trans Hexadec 2 enoyl CoA in the peroxisome. acyl CoA oxidase hexadecanoyl CoA peroxisomal, no gene assigned.
- 6 Coenzyme_A + 6 O2 + 6 H2O + Tetradecenoyl CoA n C141CoA + 6 NAD+ + Nicotinamide adenine dinucleotide phosphate reduced => 5 H + 7 Acetyl_CoA + 6 Hydrogen_peroxide + 6 Nicotinamide adenine dinucleotide reduced + NADP+ in the peroxisome. fatty acid oxidation, no gene assigned.
- 6 Coenzyme_A + 5 O2 + 6 H2O + Tetradecenoyl CoA n C141CoA + 6 NAD+ => 6 H + 7 Acetyl_CoA + 5 Hydrogen_peroxide + 6 Nicotinamide adenine dinucleotide reduced in the peroxisome. Fatty acid oxidation, no gene assigned.
- 7 Coenzyme_A + 7 O2 + 7 H2O + Hexadecenoyl CoA n C161CoA + 7 NAD+ + Nicotinamide adenine dinucleotide phosphate reduced => 6 H + 8 Acetyl_CoA + 7 Hydrogen_peroxide + 7 Nicotinamide adenine dinucleotide reduced + NADP+ in the peroxisome. Fatty acid oxidation, no gene assigned.
- 7 Coenzyme_A + 6 O2 + 7 H2O + Hexadecenoyl CoA n C161CoA + 7 NAD+ => 7 H + 8 Acetyl_CoA + 6 Hydrogen_peroxide + 7 Nicotinamide adenine dinucleotide reduced in the peroxisome. Fatty acid oxidation, no gene assigned.
- 8 Coenzyme_A + 8 O2 + 8 H2O + Octadecenoyl CoA n C181CoA + 8 NAD+ + Nicotinamide adenine dinucleotide phosphate reduced => 7 H + 9 Acetyl_CoA + 8 Hydrogen_peroxide + 8 Nicotinamide adenine dinucleotide reduced + NADP+ in the peroxisome. Fatty acid oxidation, no gene assigned.
- 8 Coenzyme_A + 7 O2 + 8 H2O + Octadecenoyl CoA n C181CoA + 8 NAD+ => 8 H + 9 Acetyl_CoA + 7 Hydrogen_peroxide + 8 Nicotinamide adenine dinucleotide reduced in the peroxisome. Fatty acid oxidation, no gene assigned.
- 8 Coenzyme_A + 8 O2 + 8 H2O + Octadecynoyl CoA n C182CoA + 8 NAD+ + 2 Nicotinamide adenine dinucleotide phosphate reduced => 6 H + 9 Acetyl_CoA + 8 Hydrogen_peroxide + 8 Nicotinamide adenine dinucleotide reduced + 2 NADP+ in the peroxisome. Fatty acid oxidation, no gene assigned.
- 8 Coenzyme_A + 7 O2 + 8 H2O + Octadecynoyl CoA n C182CoA + 8 NAD+ + Nicotinamide adenine dinucleotide phosphate reduced => 7 H + 9 Acetyl_CoA + 7 Hydrogen_peroxide + 8 Nicotinamide adenine dinucleotide reduced + NADP+ in the peroxisome. Fatty acid oxidation, no gene assigned.
- 8 Coenzyme_A + 6 O2 + 8 H2O + Octadecynoyl CoA n C182CoA + 8 NAD+ => 8 H + 9 Acetyl_CoA + 6 Hydrogen_peroxide + 8 Nicotinamide adenine dinucleotide reduced in the peroxisome. Fatty acid oxidation, no gene assigned.
- 2 Coenzyme_A + 2 O2 + 2 H2O + 2 NAD+ + hexanoyl_CoA => 2 H + 3 Acetyl_CoA + 2 Hydrogen_peroxide + 2 Nicotinamide adenine dinucleotide reduced in the peroxisome. fatty acid oxidation hexanoyl CoA peroxisomal YL, no gene assigned.
- Coenzyme_A + O2 + H2O + NAD+ + butanoyl_CoA => H + 2 Acetyl_CoA + Hydrogen_peroxide + Nicotinamide adenine dinucleotide reduced in the peroxisome. fatty acid oxidation butanoyl CoA peroxisomal YL, no gene assigned.
- triacylglycerol => 0.06 Dodecanoate n C120 + 0.03 Glycerol + 0.27 Hexadecanoate n C160 + 0.17 Hexadecenoate n C161 + 0.05 octadecanoate n C180 + 0.24 octadecenoate n C181 + 0.09 octadecadienoate n C182 + 0.1 tetradecanoate n C140 + 0.02 Decanoate n C100 in the extracellular. extracelular lipases TAG, no gene assigned.

Subsystem: Fatty Acid Degradation